Pathway: Cyanoamino acid metabolism - Gemella sp. ND 6198
KEGG pathway geq00460
Organism: Gemella sp. ND 6198 (Prokaryotes > Bacteria > Bacilli > Gemella)
Projected from a reference pathway through KEGG orthologs, so not all of it need apply to this organism.
Only part of this genome's gene assignments is listed here.
Class: Metabolism > Metabolism of other amino acids

[Reactions]
- L-Asparagine => L-Aspartate. L-Asparagine + H2O <=> L-Aspartate + Ammonia (R00485, EC 3.5.1.1). Catalysed by L-asparaginase: CG018_03565.
- Glycine <=> L-Serine. 5,10-Methylenetetrahydrofolate + Glycine + H2O <=> Tetrahydrofolate + L-Serine (R00945, EC 2.1.2.1). Catalysed by glycine hydroxymethyltransferase: glyA (CG018_05460).
